One subsystem of Mada85 (Talon-Jost/SynCom), a genome-scale metabolic model of an organism or community that the file does not name: 9 reactions and 2 genes.

- H2O + Acetamide → NH3 + Acetate in the cytosol. Acetamide amidohydrolase (EC 3.5.1.4), encoded by gnl_DSMZ_unitig_0_quiver_consensus_3163443_3162100.
- 2-Oxoglutarate + L-Tryptophan ⇌ L-Glutamate + Indolepyruvate in the cytosol. L-Tryptophan:2-oxoglutarate aminotransferase (EC 2.6.1.1, 2.6.1.57, 2.6.1.27), encoded by gnl_DSMZ_unitig_0_quiver_consensus_539449_538238.
- 2-Oxoglutarate + 5-Hydroxy-L-tryptophan ⇌ L-Glutamate + 5-Hydroxyindolepyruvate in the cytosol. 5-Hydroxy-L-tryptophan:2-oxoglutarate aminotransferase (EC 2.6.1.1, 2.6.1.57, 2.6.1.27), encoded by gnl_DSMZ_unitig_0_quiver_consensus_539449_538238.
- H2O + H+ + 2-Phenylacetamide → NH3 + PACT in the cytosol. 2-phenylacetamide amidohydrolase (EC 3.5.1.4), encoded by gnl_DSMZ_unitig_0_quiver_consensus_3163443_3162100.
- H2O + Indole-3-acetamide → NH3 + Indoleacetate in the cytosol. Indole-3-acetamide amidohydrolase (EC 3.5.1.4), encoded by gnl_DSMZ_unitig_0_quiver_consensus_3163443_3162100.
- H2O + 4-Guanidinobutanamide → NH3 + 4-Guanidinobutanoate in the cytosol. 4-Guanidinobutanamide amidohydrolase (EC 3.5.1.4), encoded by gnl_DSMZ_unitig_0_quiver_consensus_3163443_3162100.
- H2O + Acrylamide → NH3 + Acrylate in the cytosol. AMID5 (EC 3.5.1.4), encoded by gnl_DSMZ_unitig_0_quiver_consensus_3163443_3162100.
- H2O + Benzamide → NH3 + Benzoate in the cytosol. Acylamide aminohydrolase (EC 3.5.1.4), encoded by gnl_DSMZ_unitig_0_quiver_consensus_3163443_3162100.
- H2O + Monocarboxylic acid amide → NH3 + Carboxylic acid in the cytosol. Monocarboxylic acid amide amidohydrolase (EC 3.5.1.4), encoded by gnl_DSMZ_unitig_0_quiver_consensus_3163443_3162100.

Genes: gnl_DSMZ_unitig_0_quiver_consensus_3163443_3162100, gnl_DSMZ_unitig_0_quiver_consensus_539449_538238

Subsystem: indole-3-acetate biosynthesis II